# Cardiolipin Biosynthesis CL(11:0/a-13:0/a-13:0/i-16:0) (SMP0260264)

Organism: Mus musculus
Category: Metabolite Pathway / Metabolic

## Description
Cardiolipin (CL) is an important component of the inner mitochondrial membrane where it constitutes about 20% of the total lipid composition. It is essential for the optimal function of numerous enzymes that are involved in mitochondrial energy metabolism (Wikipedia). Cardiolipin biosynthesis occurs mainly in the mitochondria, but there also exists an alternative synthesis route for CDP-diacylglycerol that takes place in the endoplasmic reticulum. This second route may supplement this pathway. All membrane-localized enzymes are coloured dark green in the image. First, dihydroxyacetone phosphate (or glycerone phosphate) from glycolysis is used by the cytosolic enzyme glycerol-3-phosphate dehydrogenase [NAD(+)] to synthesize sn-glycerol 3-phosphate. Second, the mitochondrial outer membrane enzyme glycerol-3-phosphate acyltransferase esterifies an acyl-group to the sn-1 position of sn-glycerol 3-phosphate to form 1-acyl-sn-glycerol 3-phosphate (lysophosphatidic acid or LPA). Third, the enzyme 1-acyl-sn-glycerol-3-phosphate acyltransferase converts LPA into phosphatidic acid (PA or 1,2-diacyl-sn-glycerol 3-phosphate) by esterifying an acyl-group to the sn-2 position of the glycerol backbone. PA is then transferred to the inner mitochondrial membrane to continue cardiolipin synthesis. Fourth, magnesium-dependent phosphatidate cytidylyltransferase catalyzes the conversion of PA into CDP-diacylglycerol. Fifth, CDP-diacylglycerol--glycerol-3-phosphate 3-phosphatidyltransferase synthesizes phosphatidylglycerophosphate (PGP). Sixth, phosphatidylglycerophosphatase and protein-tyrosine phosphatase dephosphorylates PGP to form phosphatidylglycerol (PG). Last, cardiolipin synthase catalyzes the synthesis of cardiolipin by transferring a phosphatidyl group from a second CDP-diacylglycerol to PG. It requires a divalent metal cation cofactor.

## References
PMID 3027100, PMID 3755721, PMID 3015943, PMID 1721057, PMID 16682971, PMID 16141072